Staphylococcus_aureus_subsp._aureus_N315_SEED_model (yw595/SEED): Pentose phosphate pathway
Organism: Staphylococcus aureus subsp. aureus N315
10 reactions and 8 genes.
The model file names no subsystems; reactions are grouped by the subsystem or pathway that their identifiers have in BiGG, VMH, KEGG or MetaCyc, so a group may be only a fragment of its pathway.

1. ATP:D-Gluconate 6-phosphotransferase, EC 2.7.1.12
   ATP + GLCN ⇌ ADP + 6-Phospho-D-gluconate  (cytosol)
   Genes: peg.2379

2. 6-Phospho-D-gluconate:NADP+ 2-oxidoreductase (decarboxylating), EC 1.1.1.351, 1.1.1.44
   NADP + 6-Phospho-D-gluconate → NADPH + CO2 + D-Ribulose5-phosphate  (cytosol)
   Genes: peg.1387

3. D-Ribulose-5-phosphate 3-epimerase, EC 5.1.3.1
   D-Ribulose5-phosphate ⇌ D-Xylulose5-phosphate  (cytosol)
   Genes: peg.1100

4. D-Ribose-5-phosphate ketol-isomerase, EC 5.3.1.6
   ribose-5-phosphate ⇌ D-Ribulose5-phosphate  (cytosol)
   Genes: peg.2211

5. D-Ribose 1,5-phosphomutase, EC 5.4.2.7
   Ribose 1-phosphate ⇌ ribose-5-phosphate  (cytosol)
   Genes: peg.137

6. ATP:D-ribose-5-phosphate pyrophosphotransferase, EC 2.7.6.1
   ATP + ribose-5-phosphate ⇌ AMP + PRPP  (cytosol)
   Genes: peg.471

7. ATP:D-ribose 5-phosphotransferase, EC 2.7.1.15
   ATP + D-Ribose ⇌ ADP + ribose-5-phosphate  (cytosol)
   Genes: peg.265

8. 2-Deoxy-D-ribose 1-phosphate 1,5-phosphomutase, EC 5.4.2.7
   deoxyribose-1-phosphate ⇌ deoxyribose-5-phosphate  (cytosol)
   Genes: peg.137

9. Deoxyribokinase, EC 2.7.1.15
   ADP + deoxyribose-5-phosphate ⇌ ATP + Thyminose  (cytosol)
   Genes: peg.265

10. 2-Deoxy-D-ribose-5-phosphate acetaldehyde-lyase, EC 4.1.2.4
   deoxyribose-5-phosphate ⇌ Acetaldehyde + Glyceraldehyde3-phosphate  (cytosol)
   Genes: peg.136orpeg.2006